thiamine salvage II in Roseibium suaedae
Subsystem of Roseibium_suaedae (AuReMe/HoloInteract), a genome-scale metabolic model of Roseibium suaedae. It holds 3 reactions and 5 genes.

1. hydroxyethylthiazole kinase
   ATP + 5-(2-hydroxyethyl)-4-methylthiazole → H+ + ADP + 4-methyl-5-(2-phosphooxyethyl)thiazole  (cytosol)
   Genes: BUA94_RS09825

2. thiamine phosphate synthase
   4-methyl-5-(2-phosphooxyethyl)thiazole + 4-amino-2-methyl-5-(diphosphooxymethyl)pyrimidine + H+ → thiamine phosphate + diphosphate  (cytosol)
   Genes: (BUA94_RS13035) or (BUA94_RS08295) or (BUA94_RS04490)

3. thiamine-phosphate kinase
   thiamine phosphate + ATP → thiamine diphosphate + ADP  (cytosol)
   Genes: BUA94_RS06450